Unassigned in Escherichia coli PA47
Subsystem of AGORA2 Escherichia coli PA47, a genome-scale metabolic model of Escherichia coli PA47, version 2.01. It holds 5 reactions and 3 genes.

reaction | equation | compartment | EC | gene rule | PMID
Propanoate:CoA ligase (AMP-forming) irreversible | ATP + proton + Propionate → Propinol adenylate + Diphosphate | cytosol | - | BC45_RS01110 | -
Propinol Adenylate:Coa Ligase (AMP-Forming) Ec:6.2.1.17 Ec:6.2.1.1 | Propinol adenylate + Coenzyme A ⇌ AMP + proton + Propanoyl-CoA | cytosol | 6.2.1.17 | BC45_RS01110 | -
ATP:(R)-Glycerate 3-Phosphotransferase Ec:2.7.1.31 | ATP + D-glycerate → 3-Phospho-D-glycerate + ADP + proton | cytosol | 2.7.1.31 | BC45_RS20455 | -
Isocitrate:NADP+ Oxidoreductase (Decarboxylating) Ec:1.1.1.42 | Isocitrate + Nicotinamide adenine dinucleotide phosphate ⇌ oxalatosuccinate(3-) + proton + Nicotinamide adenine dinucleotide phosphate - reduced | cytosol | 1.1.1.42 | BC45_RS16470 | -
Oxalosuccinate:NADP+ Oxidoreductase (Decarboxylating) Ec:1.1.1.42 | oxalatosuccinate(3-) + proton → 2-Oxoglutarate + Carbon dioxide | cytosol | 1.1.1.42 | BC45_RS16470 | -

Genes: BC45_RS16470, BC45_RS01110, BC45_RS20455